# Cardiolipin Biosynthesis CL(13:0/a-15:0/16:0/22:0) (SMP0270840)

Organism: Mus musculus
Category: Metabolite Pathway / Metabolic

## Reactions among these elements
1. Dihydroxyacetone phosphate + NADH => Glycerol 3-phosphate + NAD; catalysed by Glycerol-3-phosphate dehydrogenase [NAD(+)], cytoplasmic (Gpd1)

## Proteins
Glycerol-3-phosphate dehydrogenase [NAD(+)], cytoplasmic (Gpd1, P13707); Glycerol-3-phosphate dehydrogenase [NAD(+)], cytoplasmic (Gpd1, Q5DTS5); 1-Acyl-sn-glycerol-3-phosphate acyltransferase epsilon (Agpat5, Q9D1E8); 1-acyl-sn-glycerol-3-phosphate acyltransferase epsilon (Agpat5, Q8CGN6); Phosphatidate cytidylyltransferase 2 (Cds2, Q99L43); Phosphatidate cytidylyltransferase 2 (Cds2, Q6NSU1); CDP-diacylglycerol--glycerol-3-phosphate 3-phosphatidyltransferase, mitochondrial (Pgs1, Q8BHF7); CDP-diacylglycerol--glycerol-3-phosphate 3-phosphatidyltransferase, mitochondrial (Pgs1, Q8R4R7); Phosphatidylglycerophosphatase and protein-tyrosine phosphatase 1 (Ptpmt1, Q66GT5); Phosphatidylglycerophosphatase and protein-tyrosine phosphatase 1 (Ptpmt1, Q9D622); Glycerol-3-phosphate acyltransferase; Cardiolipin synthase

## Genes in the diagram
Gpam, Crls1

## Metabolites
Anteisopentadecanoyl-CoA; CDP-DG(16:0/22:0); Coenzyme A; Cytidine monophosphate; Cytidine triphosphate; Dihydroxyacetone phosphate; Glycerol 3-phosphate; Hydrogen Ion; NAD; NADH; PG(16:0/16:0); Phosphate; Pyrophosphate; Tridecanoyl-CoA; Water

## Summary
Cardiolipin (CL) is an important component of the inner mitochondrial membrane where it constitutes about 20% of the total lipid composition. It is essential for the optimal function of numerous enzymes that are involved in mitochondrial energy metabolism (Wikipedia). Cardiolipin biosynthesis occurs mainly in the mitochondria, but there also exists an alternative synthesis route for CDP-diacylglycerol that takes place in the endoplasmic reticulum. This second route may supplement this pathway. All membrane-localized enzymes are coloured dark green in the image. First, dihydroxyacetone phosphate (or glycerone phosphate) from glycolysis is used by the cytosolic enzyme glycerol-3-phosphate dehydrogenase [NAD(+)] to synthesize sn-glycerol 3-phosphate. Second, the mitochondrial outer membrane enzyme glycerol-3-phosphate acyltransferase esterifies an acyl-group to the sn-1 position of sn-glycerol 3-phosphate to form 1-acyl-sn-glycerol 3-phosphate (lysophosphatidic acid or LPA). Third, the enzyme 1-acyl-sn-glycerol-3-phosphate acyltransferase converts LPA into phosphatidic acid (PA or 1,2-diacyl-sn-glycerol 3-phosphate) by esterifying an acyl-group to the sn-2 position of the glycerol backbone. PA is then transferred to the inner mitochondrial membrane to continue cardiolipin synthesis. Fourth, magnesium-dependent phosphatidate cytidylyltransferase catalyzes the conversion of PA into CDP-diacylglycerol. Fifth, CDP-diacylglycerol--glycerol-3-phosphate 3-phosphatidyltransferase synthesizes phosphatidylglycerophosphate (PGP). Sixth, phosphatidylglycerophosphatase and protein-tyrosine phosphatase dephosphorylates PGP to form phosphatidylglycerol (PG). Last, cardiolipin synthase catalyzes the synthesis of cardiolipin by transferring a phosphatidyl group from a second CDP-diacylglycerol to PG. It requires a divalent metal cation cofactor.

## References
PMID 3027100, PMID 3755721, PMID 3015943, PMID 1721057, PMID 16682971, PMID 16141072